Biosynthesis of various other secondary metabolites - Legionella pneumophila subsp. pneumophila Thunder Bay
KEGG pathway lpm00997
Organism: Legionella pneumophila subsp. pneumophila Thunder Bay (Prokaryotes > Bacteria > other Gammaproteobacteria > Legionella)
Projected from a reference pathway through KEGG orthologs, so not all of it need apply to this organism.
Class: Metabolism > Biosynthesis of other secondary metabolites

Paerucumarin biosynthesis, tyrosine => paerucumarin (module M01068, partly present)
(1) L-Tyrosine => (2S)-3-(4-Hydroxyphenyl)-2-isocyanopropanoate. L-Tyrosine + D-Ribulose 5-phosphate <=> (2S)-3-(4-Hydroxyphenyl)-2-isocyanopropanoate + Hydroxyacetone + Formaldehyde + Orthophosphate + H2O (R12150, EC 4.1.99.24). Catalysed by L-tyrosine isonitrile synthase: pvcA (LP6_0178).
(2) (2S)-3-(4-Hydroxyphenyl)-2-isocyanopropanoate => (2E)-3-(4-Hydroxyphenyl)-2-isocyanoprop-2-enoate. (2S)-3-(4-Hydroxyphenyl)-2-isocyanopropanoate + 2-Oxoglutarate + Oxygen <=> (2E)-3-(4-Hydroxyphenyl)-2-isocyanoprop-2-enoate + Succinate + CO2 + H2O (R12081, EC 1.14.20.9). Catalysed by L-tyrosine isonitrile desaturase/decarboxylase: pvcB (LP6_0179).
(3) (2E)-3-(4-Hydroxyphenyl)-2-isocyanoprop-2-enoate => Paerucumarin. Reaction R12884. No gene is listed for this step.

Further reactions
N5-Citryl-D-ornithine => Staphyloferrin A. N5-Citryl-D-ornithine + Citrate + ATP <=> Staphyloferrin A + AMP + Diphosphate (R12354, EC 6.3.2.57). Catalysed by staphyloferrin A synthase: frgA (LP6_1307).
